Path2Models BMID000000142082: Sulfur metabolism
Organism: Nocardia brasiliensis ATCC 700358
11 reactions and 12 genes.
The model assigns no subsystems; reactions are grouped by the KEGG pathway of their KEGG reaction, so a group may be only a fragment of its pathway. Arrows are two-way because the pipeline did not curate directions.

reaction | equation | compartment | EC | gene rule | PMID
MNXR30965_i: O3-acetyl-L-serine:hydrogen-sulfide 2-amino-2-carboxyethyltransferase | acetate + L-cysteine zwitterion <-> O-acetyl-L-serine zwitterion + hydrogen sulfide | intracellular | 2.5.1.47, 2.5.1.49, 2.5.1.65, 4.2.99.8 | O3I_006480 or O3I_012285 or O3I_021850 or O3I_038710 | -
MNXR56739_i: Hydrogen-sulfide:ferredoxin oxidoreductase | 8 H(+) + 3 reduced ferredoxin + HSO(3)(-) <-> 3 oxidized ferredoxin + 3 H2O + hydrogen sulfide | intracellular | 1.8.7.1 | O3I_009520 | -
MNXR32737_i: hydrogen-sulfide:NADP+ oxidoreductase | 3 H2O + 3 NADP(+) + hydrogen sulfide <-> 3 H(+) + 3 NADPH + HSO(3)(-) | intracellular | 1.8.1.2, 1.8.2.2 | O3I_009520 | -
MNXR4987_i: Taurine, 2-oxoglutarate:O2 oxidoreductase (sulfite-forming) | CO(2) + ammonioacetaldehyde + succinate(2-) + HSO(3)(-) <-> 2-oxoglutarate + taurine + dioxygen | intracellular | 1.14.11.17 | O3I_021305 or O3I_035380 | -
MNXR4102_i: adenosine 3',5'-bisphosphate,sulfite:oxidized-thioredoxin oxidoreductase (3'-phosphoadenosine-5'-phosphosulfate -forming) | H(+) + thioredoxin disulfide + adenosine 3',5'-bisphosphate + HSO(3)(-) <-> thioredoxin + 3'-phosphoadenosine-5'-phosphosulfate | intracellular | 1.8.4.8 | O3I_009515 | -
MNXR513_i: ATP:adenylylsulfate 3'-phosphotransferase | H(+) + 3'-phosphoadenosine-5'-phosphosulfate + ADP <-> adenosine 5'-phosphosulfate + ATP | intracellular | 2.7.1.25 | O3I_017295 or O3I_030975 | -
MNXR4764_i: ATP:sulfate adenylyltransferase | H(+) + ATP + sulfate <-> diphosphate(3-) + adenosine 5'-phosphosulfate | intracellular | 2.7.7.4 | O3I_009510 or O3I_017295 or O3I_017300 | -
MNXR966_i: 3'-Phospho-5'-adenylyl sulfate 3'-phosphohydrolase | H2O + 3'-phosphoadenosine-5'-phosphosulfate <-> adenosine 5'-phosphosulfate + phosphate | intracellular | 3.1.3.7 | O3I_030975 or O3I_017295 | -
MNXR4859_i: ADP:sulfate adenylyltransferase | H(+) + sulfate + ADP <-> adenosine 5'-phosphosulfate + phosphate | intracellular | 2.7.7.5 | O3I_009510 or O3I_017295 or O3I_017300 | -
MNXR5457_i: Adenylylsulfate sulfohydrolase | H2O + adenosine 5'-phosphosulfate <-> 2 H(+) + AMP + sulfate | intracellular | 3.6.2.1 | O3I_009510 or O3I_017295 or O3I_017300 | -
MNXR56720_i: hydrogen-sulfide:acceptor oxidoreductase | 3 H2O + hydrogen sulfide + an oxidized electron acceptor <-> 6 H(+) + AH2 + HSO(3)(-) | intracellular | 1.8.99.1 | O3I_009520 | -